# Inositol phosphate metabolism - Roseburia intestinalis M50/1
KEGG pathway rim00562
Organism: Roseburia intestinalis M50/1 (Prokaryotes > Bacteria > Clostridia > Roseburia)
Projected from a reference pathway through KEGG orthologs, so not all of it need apply to this organism.
Class: Metabolism > Carbohydrate metabolism

[Reactions]
* 1D-myo-Inositol 3-phosphate => myo-Inositol. 1D-myo-Inositol 3-phosphate + H2O <=> myo-Inositol + Orthophosphate (R01187, EC 3.1.3.25). Catalysed by myo-inositol-1(or 4)-monophosphatase: ROI_37690.
* Inositol 1-phosphate => myo-Inositol. Inositol 1-phosphate + H2O <=> myo-Inositol + Orthophosphate (R01185, EC 3.1.3.25). Catalysed by myo-inositol-1(or 4)-monophosphatase: ROI_37690.
* Glycerone phosphate => D-Glyceraldehyde 3-phosphate. D-Glyceraldehyde 3-phosphate <=> Glycerone phosphate (R01015, EC 5.3.1.1). Catalysed by triosephosphate isomerase (TIM): ROI_38920.
* myo-Inositol 4-phosphate => myo-Inositol. myo-Inositol 4-phosphate + H2O <=> myo-Inositol + Orthophosphate (R01186, EC 3.1.3.25). Catalysed by myo-inositol-1(or 4)-monophosphatase: ROI_37690.
